Path2Models BMID000000140308: Toluene degradation
Organism: Leptospira borgpetersenii serovar Hardjo-bovis (strain JB197)
1 reaction and 1 gene.
The model assigns no subsystems; reactions are grouped by the KEGG pathway of their KEGG reaction, so a group may be only a fragment of its pathway. Arrows are two-way because the pipeline did not curate directions.

1. toluene,NADH:oxygen oxidoreductase (1,2-hydroxylating) (MNXR7592_i), EC 1.14.12.11
   H(+) + NADH(2-) + dioxygen + toluene <=> toluene-cis-1,2-dihydrodiol + NAD(+)  (intracellular)
   Genes: LBJ_2444